One subsystem of 1226753.6 (emmamglass/ProbioticsAndWomensHealth), a genome-scale metabolic model of Mycolicibacterium mucogenicum DSM 44124: 5 reactions and 24 genes.
The model file names no subsystems; reactions are grouped by the subsystem or pathway that their identifiers have in BiGG, VMH, KEGG or MetaCyc, so a group may be only a fragment of its pathway.
Gene identifiers with a prefix, such as mphl:MPHLCCUG_03794, appear to be sequence matches in KEGG and can belong to other species.

- UDP-glucose <-> UDP-galactose in the cytosol. 4-epimerase (EC 5.1.3.2), encoded by mphl:MPHLCCUG_03794 or myo:OEM_23400 or bcet:V910_101259 or palg:HFP57_13665 or erf:FIU90_05980 or snr:SNOUR_10165 or sth:STH1370 or msa:Mycsm_00558 or pht:BLM14_06615 or bpla:bpln_1g14810 or mkn:MKAN_09860 or lap:ACP90_02235 or cwo:Cwoe_5134 or kfl:Kfla_2495 or mgo:AFA91_10000 or mdn:JT25_008190 or mdx:BTO20_32565 or mmc:Mmcs_3760.
- UDP-galactose <-> UDP-D-galacto-1,4-furanose in the cytosol. UDP-D-galactopyranose furanomutase (EC 5.4.99.9), encoded by mva:Mvan_5650.
- Sucrose + H2O <-> D-Fructose + ALPHA-D-GLUCOSE in the cytosol. Sucrose Alpha-Glucohydrolase (EC 3.2.1.10, 3.2.1.20, 3.2.1.26), encoded by mgro:FZ046_23765 or dco:SAMEA4475696_1400.
- beta-Lactose + H2O <-> beta D-Galactose + ALPHA-D-GLUCOSE in the cytosol. Lactose galactohydrolase (EC 3.2.1.108), encoded by mdu:MDUV_51600 or mphl:MPHLCCUG_00804.
- D-Tagatose 6-phosphate + ATP <-> D-Tagatose 1,6-biphosphate + ADP + H+ in the cytosol. ATP:D-tagatose-6-phosphate 1-phosphotransferase (EC 2.7.1.11, 2.7.1.144, 2.7.1.56), encoded by mcb:Mycch_1833.

Genes: mphl:MPHLCCUG_03794, myo:OEM_23400, bcet:V910_101259, palg:HFP57_13665, erf:FIU90_05980, snr:SNOUR_10165, sth:STH1370, msa:Mycsm_00558, pht:BLM14_06615, bpla:bpln_1g14810, mkn:MKAN_09860, lap:ACP90_02235, cwo:Cwoe_5134, kfl:Kfla_2495, mgo:AFA91_10000, mdn:JT25_008190, mdx:BTO20_32565, mmc:Mmcs_3760, mgro:FZ046_23765, dco:SAMEA4475696_1400, mcb:Mycch_1833, mva:Mvan_5650, mdu:MDUV_51600, mphl:MPHLCCUG_00804

Subsystem: Galactose metabolism